1946503.0 (lanl/friendlyNets): Glycine, serine and threonine metabolism
Organism: Faecalibacterium sp. UBA1360
16 reactions and 15 genes.
The model file names no subsystems; reactions are grouped by the subsystem or pathway that their identifiers have in BiGG, VMH, KEGG or MetaCyc, so a group may be only a fragment of its pathway.

- ATP + L-Aspartate <=> 4-Phospho-L-aspartate + ADP in the cytosol. ATP:L-aspartate 4-phosphotransferase (EC 2.7.2.4), encoded by WP_005945897.1.
- NADPH + H+ + 4-Phospho-L-aspartate => NADP + Phosphate + L-Aspartate4-semialdehyde in the cytosol. L-Aspartate-4-semialdehyde:NADP+ oxidoreductase (phosphorylating) (EC 1.2.1.11), encoded by WP_118527232.1.
- L-Homoserine + NAD <=> NADH + H+ + L-Aspartate4-semialdehyde in the cytosol. L-Homoserine:NAD+ oxidoreductase (EC 1.1.1.3), encoded by WP_005945893.1.
- NADP + L-Homoserine <=> NADPH + H+ + L-Aspartate4-semialdehyde in the cytosol. L-Homoserine:NADP+ oxidoreductase (EC 1.1.1.3), encoded by WP_005945893.1.
- Glycerate + NADP <=> Hydroxypyruvate + NADPH + H+ in the cytosol. D-Glycerate:NADP+ 2-oxidoreductase (EC 1.1.1.79, 1.1.1.81), encoded by WP_118527019.1.
- NAD + Glycerate <=> NADH + H+ + Hydroxypyruvate in the cytosol. D-Glycerate:NAD+ 2-oxidoreductase (EC 1.1.1.26, 1.1.1.29, 1.1.1.81), encoded by WP_118527019.1.
- ATP + L-Homoserine => O-Phospho-L-homoserine + ADP + H+ in the cytosol. ATP:L-homoserine O-phosphotransferase (EC 2.7.1.39), encoded by WP_005945895.1.
- H2O + O-Phospho-L-homoserine => Phosphate + L-Threonine in the cytosol. O-phospho-L-homoserine phosphate-lyase (adding water;L-threonine-forming) (EC 4.2.3.1, 4.2.99.2), encoded by WP_118527350.1.
- L-Threonine => 2-Oxobutyrate + NH3 in the cytosol. L-threonine ammonia-lyase (2-oxobutanoate-forming) (EC 4.3.1.19), encoded by WP_005942203.1.
- L-Threonine <=> Glycine + Acetaldehyde in the cytosol. L-threonine acetaldehyde-lyase (glycine-forming) (EC 4.1.2.5), encoded by WP_005944946.1.
- H2O + Glycine + 5-10-Methylenetetrahydrofolate <=> Tetrahydrofolate + L-Serine in the cytosol. 5,10-Methylenetetrahydrofolate:glycine hydroxymethyltransferase (EC 2.1.2.1), encoded by WP_005942005.1.
- L-Serine => NH3 + Pyruvate in the cytosol. L-serine ammonia-lyase (EC 4.2.1.13, 4.3.1.17, 4.3.1.19), encoded by WP_005942203.1 or (WP_118528428.1 and WP_118528591.1).
- L-Allothreonine <=> Glycine + Acetaldehyde in the cytosol. L-Allothreonine acetaldehyde-lyase (EC 4.1.2.48, 4.1.2.49, 4.1.2.5), encoded by WP_005944946.1.
- NAD + 3-Phosphoglycerate <=> 3-Phosphonooxypyruvate + NADH + H+ in the cytosol. 3-Phospho-D-glycerate:NAD+ 2-oxidoreductase (EC 1.1.1.95), encoded by WP_118528645.1 or WP_118528090.1.
- phosphoserine + 2-Oxoglutarate <=> L-Glutamate + 3-Phosphonooxypyruvate in the cytosol. 3-Phosphoserine:2-oxoglutarate aminotransferase (EC 2.6.1.52), encoded by WP_118528761.1.
- NAD + Choline <=> Betaine aldehyde + NADH + H+ in the cytosol. choline dehydrogenase (EC 1.1.1.1), encoded by WP_118527547.1.